Lactobacillus hokkaidonensis strain DSM 26202 (Tjmoutinho/Lactobacillus): D-Glutamine and D-glutamate metabolism
Organism: Paucilactobacillus hokkaidonensis
3 reactions and 3 genes.
The model file names no subsystems; reactions are grouped by the subsystem or pathway that their identifiers have in BiGG, VMH, KEGG or MetaCyc, so a group may be only a fragment of its pathway.

reaction | equation | compartment | EC | gene rule | PMID
rxn00193_c: glutamate racemase | L-Glutamate <=> D-Glutamate | cytosol | 5.1.1.3 | 1193095_._8_._peg_._1641 or 1193095_._8_._peg_._234 | -
rxn02008_c: UDP-N-acetylmuramoyl-L-alanine:D-glutamate ligase(ADP-forming) | ATP + D-Glutamate + UDP-N-acetylmuramoyl-L-alanine => ADP + Phosphate + H+ + UDP-N-acetylmuramoyl-L-alanyl-D-glutamate | cytosol | 6.3.2.9 | 1193095_._8_._peg_._244 | -
rxn02286_c: UDP-N-acetylmuramate:L-alanine ligase (ADP-forming) | ATP + L-Alanine + UDP-MurNAc => ADP + Phosphate + H+ + UDP-N-acetylmuramoyl-L-alanine | cytosol | 6.3.2.8 | - | -

Genes: 1193095_._8_._peg_._244, 1193095_._8_._peg_._1641, 1193095_._8_._peg_._234